A KEGG organism pathway
Organism: Leptidea sinapis (Wood White) (Eukaryotes > Animals > Insects > Lepidoptera) (part 1 of 9)
Genes are placed on KEGG's reference pathway by orthology. The organism may not use every step.

Reaction sequence 1
Step 1: Acetyl-[acyl-carrier protein] + Malonyl-[acyl-carrier protein] <=> Acetoacetyl-[acp]. Acetyl-[acyl-carrier protein] + Malonyl-[acyl-carrier protein] <=> Acetoacetyl-[acp] + CO2 + Acyl-carrier protein (R04355, EC 2.3.1.179, 2.3.1.85). Catalysed by fatty acid synthase, animal type: FASN3 (126974161), FASN1 (126976522), 126979615, 126979623, 126979634; 3-oxoacyl-[acyl-carrier-protein] synthase II: 126969073.
Step 2: Acetoacetyl-[acp] <=> (3R)-3-Hydroxybutanoyl-[acyl-carrier protein]. (3R)-3-Hydroxybutanoyl-[acyl-carrier protein] + NADP+ <=> Acetoacetyl-[acp] + NADPH + H+ (R04533, EC 2.3.1.85). Catalysed by fatty acid synthase, animal type: FASN3, FASN1, 126979615, 126979623, 126979634.
Step 3: (3R)-3-Hydroxybutanoyl-[acyl-carrier protein] <=> But-2-enoyl-[acyl-carrier protein]. (3R)-3-Hydroxybutanoyl-[acyl-carrier protein] <=> But-2-enoyl-[acyl-carrier protein] + H2O (R04428, EC 2.3.1.85). Catalysed by fatty acid synthase, animal type: FASN3, FASN1, 126979615, 126979623, 126979634.
Step 4: But-2-enoyl-[acyl-carrier protein] <=> Butyryl-[acp]. Butyryl-[acp] + NADP+ <=> But-2-enoyl-[acyl-carrier protein] + NADPH + H+ (R04430, EC 2.3.1.85, 1.3.1.-). Catalysed by fatty acid synthase, animal type: FASN3, FASN1, 126979615, 126979623, 126979634; mitochondrial enoyl-[acyl-carrier protein] reductase / trans-2-enoyl-CoA reductase: 126966084, 126966249.
Step 5: Butyryl-[acp] + Malonyl-[acyl-carrier protein] <=> 3-Oxohexanoyl-[acp]. Butyryl-[acp] + Malonyl-[acyl-carrier protein] <=> 3-Oxohexanoyl-[acp] + CO2 + Acyl-carrier protein (R04952, EC 2.3.1.179, 2.3.1.85). Catalysed by fatty acid synthase, animal type: FASN3, FASN1, 126979615, 126979623, 126979634; 3-oxoacyl-[acyl-carrier-protein] synthase II: 126969073.
Step 6: 3-Oxohexanoyl-[acp] <=> (3R)-3-Hydroxyhexanoyl-[acyl-carrier protein]. (3R)-3-Hydroxyhexanoyl-[acyl-carrier protein] + NADP+ <=> 3-Oxohexanoyl-[acp] + NADPH + H+ (R04953, EC 2.3.1.85). Catalysed by fatty acid synthase, animal type: FASN3, FASN1, 126979615, 126979623, 126979634.
Step 7: (3R)-3-Hydroxyhexanoyl-[acyl-carrier protein] <=> trans-Hex-2-enoyl-[acp]. (3R)-3-Hydroxyhexanoyl-[acyl-carrier protein] <=> trans-Hex-2-enoyl-[acp] + H2O (R04954, EC 2.3.1.85). Catalysed by fatty acid synthase, animal type: FASN3, FASN1, 126979615, 126979623, 126979634.
Step 8: trans-Hex-2-enoyl-[acp] <=> Hexanoyl-[acp]. Hexanoyl-[acp] + NADP+ <=> trans-Hex-2-enoyl-[acp] + NADPH + H+ (R04956, EC 2.3.1.85, 1.3.1.-). Catalysed by fatty acid synthase, animal type: FASN3, FASN1, 126979615, 126979623, 126979634; mitochondrial enoyl-[acyl-carrier protein] reductase / trans-2-enoyl-CoA reductase: 126966084, 126966249.
Step 9: Hexanoyl-[acp] + Malonyl-[acyl-carrier protein] <=> 3-Oxooctanoyl-[acp]. Hexanoyl-[acp] + Malonyl-[acyl-carrier protein] <=> 3-Oxooctanoyl-[acp] + CO2 + Acyl-carrier protein (R04957, EC 2.3.1.179, 2.3.1.85). Catalysed by fatty acid synthase, animal type: FASN3, FASN1, 126979615, 126979623, 126979634; 3-oxoacyl-[acyl-carrier-protein] synthase II: 126969073.
Step 10: 3-Oxooctanoyl-[acp] <=> (3R)-3-Hydroxyoctanoyl-[acyl-carrier protein]. (3R)-3-Hydroxyoctanoyl-[acyl-carrier protein] + NADP+ <=> 3-Oxooctanoyl-[acp] + NADPH + H+ (R04536, EC 2.3.1.85). Catalysed by fatty acid synthase, animal type: FASN3, FASN1, 126979615, 126979623, 126979634.
Step 11: (3R)-3-Hydroxyoctanoyl-[acyl-carrier protein] <=> trans-Oct-2-enoyl-[acp]. (3R)-3-Hydroxyoctanoyl-[acyl-carrier protein] <=> trans-Oct-2-enoyl-[acp] + H2O (R04537, EC 2.3.1.85). Catalysed by fatty acid synthase, animal type: FASN3, FASN1, 126979615, 126979623, 126979634.
Step 12: trans-Oct-2-enoyl-[acp] <=> Octanoyl-[acp]. Octanoyl-[acp] + NADP+ <=> trans-Oct-2-enoyl-[acp] + NADPH + H+ (R04959, EC 2.3.1.85, 1.3.1.-). Catalysed by fatty acid synthase, animal type: FASN3, FASN1, 126979615, 126979623, 126979634; mitochondrial enoyl-[acyl-carrier protein] reductase / trans-2-enoyl-CoA reductase: 126966084, 126966249.
Step 13: Octanoyl-[acp] + Malonyl-[acyl-carrier protein] <=> 3-Oxodecanoyl-[acp]. Octanoyl-[acp] + Malonyl-[acyl-carrier protein] <=> 3-Oxodecanoyl-[acp] + CO2 + Acyl-carrier protein (R04960, EC 2.3.1.179, 2.3.1.85). Catalysed by fatty acid synthase, animal type: FASN3, FASN1, 126979615, 126979623, 126979634; 3-oxoacyl-[acyl-carrier-protein] synthase II: 126969073.
Step 14: 3-Oxodecanoyl-[acp] <=> (3R)-3-Hydroxydecanoyl-[acyl-carrier protein]. (3R)-3-Hydroxydecanoyl-[acyl-carrier protein] + NADP+ <=> 3-Oxodecanoyl-[acp] + NADPH (R04534, EC 2.3.1.85). Catalysed by fatty acid synthase, animal type: FASN3, FASN1, 126979615, 126979623, 126979634.
Step 15: (3R)-3-Hydroxydecanoyl-[acyl-carrier protein] <=> trans-Dec-2-enoyl-[acp]. (3R)-3-Hydroxydecanoyl-[acyl-carrier protein] <=> trans-Dec-2-enoyl-[acp] + H2O (R04535, EC 2.3.1.85). Catalysed by fatty acid synthase, animal type: FASN3, FASN1, 126979615, 126979623, 126979634.
Step 16: trans-Dec-2-enoyl-[acp] <=> Decanoyl-[acp]. Decanoyl-[acp] + NADP+ <=> trans-Dec-2-enoyl-[acp] + NADPH + H+ (R04962, EC 2.3.1.85, 1.3.1.-). Catalysed by fatty acid synthase, animal type: FASN3, FASN1, 126979615, 126979623, 126979634; mitochondrial enoyl-[acyl-carrier protein] reductase / trans-2-enoyl-CoA reductase: 126966084, 126966249.
Step 17: Decanoyl-[acp] + Malonyl-[acyl-carrier protein] <=> 3-Oxododecanoyl-[acp]. Decanoyl-[acp] + Malonyl-[acyl-carrier protein] <=> 3-Oxododecanoyl-[acp] + CO2 + Acyl-carrier protein (R04963, EC 2.3.1.179, 2.3.1.85). Catalysed by fatty acid synthase, animal type: FASN3, FASN1, 126979615, 126979623, 126979634; 3-oxoacyl-[acyl-carrier-protein] synthase II: 126969073.
Step 18: 3-Oxododecanoyl-[acp] <=> (3R)-3-Hydroxydodecanoyl-[acyl-carrier protein]. (3R)-3-Hydroxydodecanoyl-[acyl-carrier protein] + NADP+ <=> 3-Oxododecanoyl-[acp] + NADPH + H+ (R04964, EC 2.3.1.85). Catalysed by fatty acid synthase, animal type: FASN3, FASN1, 126979615, 126979623, 126979634.
Step 19: (3R)-3-Hydroxydodecanoyl-[acyl-carrier protein] <=> trans-Dodec-2-enoyl-[acp]. (3R)-3-Hydroxydodecanoyl-[acyl-carrier protein] <=> trans-Dodec-2-enoyl-[acp] + H2O (R04965, EC 2.3.1.85). Catalysed by fatty acid synthase, animal type: FASN3, FASN1, 126979615, 126979623, 126979634.
Step 20: trans-Dodec-2-enoyl-[acp] <=> Dodecanoyl-[acyl-carrier protein]. Dodecanoyl-[acyl-carrier protein] + NADP+ <=> trans-Dodec-2-enoyl-[acp] + NADPH + H+ (R04725, EC 2.3.1.85, 1.3.1.-). Catalysed by fatty acid synthase, animal type: FASN3, FASN1, 126979615, 126979623, 126979634; mitochondrial enoyl-[acyl-carrier protein] reductase / trans-2-enoyl-CoA reductase: 126966084, 126966249.
Step 21: Dodecanoyl-[acyl-carrier protein] + Malonyl-[acyl-carrier protein] <=> 3-Oxotetradecanoyl-[acp]. Dodecanoyl-[acyl-carrier protein] + Malonyl-[acyl-carrier protein] <=> 3-Oxotetradecanoyl-[acp] + CO2 + Acyl-carrier protein (R04726, EC 2.3.1.179, 2.3.1.85). Catalysed by fatty acid synthase, animal type: FASN3, FASN1, 126979615, 126979623, 126979634; 3-oxoacyl-[acyl-carrier-protein] synthase II: 126969073.
Step 22: 3-Oxotetradecanoyl-[acp] <=> (3R)-3-Hydroxytetradecanoyl-[acyl-carrier protein]. (3R)-3-Hydroxytetradecanoyl-[acyl-carrier protein] + NADP+ <=> 3-Oxotetradecanoyl-[acp] + NADPH + H+ (R04566, EC 2.3.1.85). Catalysed by fatty acid synthase, animal type: FASN3, FASN1, 126979615, 126979623, 126979634.
Step 23: (3R)-3-Hydroxytetradecanoyl-[acyl-carrier protein] <=> trans-Tetradec-2-enoyl-[acp]. (3R)-3-Hydroxytetradecanoyl-[acyl-carrier protein] <=> trans-Tetradec-2-enoyl-[acp] + H2O (R04568, EC 2.3.1.85). Catalysed by fatty acid synthase, animal type: FASN3, FASN1, 126979615, 126979623, 126979634.
Step 24: trans-Tetradec-2-enoyl-[acp] <=> Tetradecanoyl-[acp]. Tetradecanoyl-[acp] + NADP+ <=> trans-Tetradec-2-enoyl-[acp] + NADPH + H+ (R04967, EC 2.3.1.85, 1.3.1.-). Catalysed by fatty acid synthase, animal type: FASN3, FASN1, 126979615, 126979623, 126979634; mitochondrial enoyl-[acyl-carrier protein] reductase / trans-2-enoyl-CoA reductase: 126966084, 126966249.
Step 25: Tetradecanoyl-[acp] + Malonyl-[acyl-carrier protein] <=> 3-Oxohexadecanoyl-[acp]. Tetradecanoyl-[acp] + Malonyl-[acyl-carrier protein] <=> 3-Oxohexadecanoyl-[acp] + CO2 + Acyl-carrier protein (R04968, EC 2.3.1.179, 2.3.1.85). Catalysed by fatty acid synthase, animal type: FASN3, FASN1, 126979615, 126979623, 126979634; 3-oxoacyl-[acyl-carrier-protein] synthase II: 126969073.
Step 26: 3-Oxohexadecanoyl-[acp] <=> (3R)-3-Hydroxypalmitoyl-[acyl-carrier protein]. (3R)-3-Hydroxypalmitoyl-[acyl-carrier protein] + NADP+ <=> 3-Oxohexadecanoyl-[acp] + NADPH + H+ (R04543, EC 2.3.1.85). Catalysed by fatty acid synthase, animal type: FASN3, FASN1, 126979615, 126979623, 126979634.
Step 27: (3R)-3-Hydroxypalmitoyl-[acyl-carrier protein] <=> trans-Hexadec-2-enoyl-[acp]. (3R)-3-Hydroxypalmitoyl-[acyl-carrier protein] <=> trans-Hexadec-2-enoyl-[acp] + H2O (R04544, EC 2.3.1.85). Catalysed by fatty acid synthase, animal type: FASN3, FASN1, 126979615, 126979623, 126979634.
Step 28: trans-Hexadec-2-enoyl-[acp] <=> Hexadecanoyl-[acp]. Hexadecanoyl-[acp] + NADP+ <=> trans-Hexadec-2-enoyl-[acp] + NADPH + H+ (R04970, EC 2.3.1.85, 1.3.1.-). Catalysed by fatty acid synthase, animal type: FASN3, FASN1, 126979615, 126979623, 126979634; mitochondrial enoyl-[acyl-carrier protein] reductase / trans-2-enoyl-CoA reductase: 126966084, 126966249.

Reaction sequence 2
Step 1: Palmitoyl-CoA <=> trans-Hexadec-2-enoyl-CoA. Palmitoyl-CoA + FAD <=> trans-Hexadec-2-enoyl-CoA + FADH2 (R01279, EC 1.3.3.6, 1.3.8.7, 1.3.8.9). Catalysed by acyl-CoA oxidase: Acox3 (126974925), 126974926, 126976387, ACOX1 (126976388), 126976389, 126976390; acyl-CoA dehydrogenase: Mcad (126978556); very long chain acyl-CoA dehydrogenase: Acadvl (126976352).
Step 2: trans-Hexadec-2-enoyl-CoA <=> (S)-3-Hydroxyhexadecanoyl-CoA. (S)-3-Hydroxyhexadecanoyl-CoA <=> trans-Hexadec-2-enoyl-CoA + H2O (R04738, EC 4.2.1.17). Catalysed by enoyl-CoA hydratase: Echs1 (126969502); enoyl-CoA hydratase / long-chain 3-hydroxyacyl-CoA dehydrogenase: Mtpalpha (126968911).
Step 3: (S)-3-Hydroxyhexadecanoyl-CoA <=> 3-Oxopalmitoyl-CoA. (S)-3-Hydroxyhexadecanoyl-CoA + NAD+ <=> 3-Oxopalmitoyl-CoA + NADH + H+ (R04737, EC 1.1.1.211, 1.1.1.35). Catalysed by 3-hydroxyacyl-CoA dehydrogenase: 3HCD (126965318), 126965319; enoyl-CoA hydratase / long-chain 3-hydroxyacyl-CoA dehydrogenase: Mtpalpha.
Step 4: 3-Oxopalmitoyl-CoA <=> Tetradecanoyl-CoA + Acetyl-CoA. Tetradecanoyl-CoA + Acetyl-CoA <=> CoA + 3-Oxopalmitoyl-CoA (R03991, EC 2.3.1.16). Catalysed by acetyl-CoA acyltransferase 2: 126972088, yip2 (126972089), 126972091; acetyl-CoA acyltransferase: Mtpbeta (126969914).
Step 5: Tetradecanoyl-CoA <=> trans-Tetradec-2-enoyl-CoA. Tetradecanoyl-CoA + FAD <=> trans-Tetradec-2-enoyl-CoA + FADH2 (R03990, EC 1.3.3.6, 1.3.8.7, 1.3.8.9). Catalysed by acyl-CoA oxidase: Acox3, 126974926, 126976387, ACOX1, 126976389, 126976390; acyl-CoA dehydrogenase: Mcad; very long chain acyl-CoA dehydrogenase: Acadvl.
Step 6: trans-Tetradec-2-enoyl-CoA <=> (S)-3-Hydroxytetradecanoyl-CoA. (S)-3-Hydroxytetradecanoyl-CoA <=> trans-Tetradec-2-enoyl-CoA + H2O (R04740, EC 4.2.1.17). Catalysed by enoyl-CoA hydratase: Echs1; enoyl-CoA hydratase / long-chain 3-hydroxyacyl-CoA dehydrogenase: Mtpalpha.
Step 7: (S)-3-Hydroxytetradecanoyl-CoA <=> 3-Oxotetradecanoyl-CoA. (S)-3-Hydroxytetradecanoyl-CoA + NAD+ <=> 3-Oxotetradecanoyl-CoA + NADH (R04739, EC 1.1.1.211, 1.1.1.35). Catalysed by 3-hydroxyacyl-CoA dehydrogenase: 3HCD, 126965319; enoyl-CoA hydratase / long-chain 3-hydroxyacyl-CoA dehydrogenase: Mtpalpha.
Step 8: 3-Oxotetradecanoyl-CoA <=> Lauroyl-CoA + Acetyl-CoA. Lauroyl-CoA + Acetyl-CoA <=> CoA + 3-Oxotetradecanoyl-CoA (R03858, EC 2.3.1.16). Catalysed by acetyl-CoA acyltransferase 2: 126972088, yip2, 126972091; acetyl-CoA acyltransferase: Mtpbeta.
Step 9: Lauroyl-CoA <=> 2-trans-Dodecenoyl-CoA. Lauroyl-CoA + FAD <=> 2-trans-Dodecenoyl-CoA + FADH2 (R03857, EC 1.3.3.6, 1.3.8.7). Catalysed by acyl-CoA oxidase: Acox3, 126974926, 126976387, ACOX1, 126976389, 126976390; acyl-CoA dehydrogenase: Mcad.
Step 10: 2-trans-Dodecenoyl-CoA <=> (S)-3-Hydroxydodecanoyl-CoA. (S)-3-Hydroxydodecanoyl-CoA <=> 2-trans-Dodecenoyl-CoA + H2O (R04170, EC 4.2.1.17). Catalysed by enoyl-CoA hydratase: Echs1; enoyl-CoA hydratase / long-chain 3-hydroxyacyl-CoA dehydrogenase: Mtpalpha.
Step 11: (S)-3-Hydroxydodecanoyl-CoA <=> 3-Oxododecanoyl-CoA. (S)-3-Hydroxydodecanoyl-CoA + NAD+ <=> 3-Oxododecanoyl-CoA + NADH + H+ (R04741, EC 1.1.1.211, 1.1.1.35). Catalysed by 3-hydroxyacyl-CoA dehydrogenase: 3HCD, 126965319; enoyl-CoA hydratase / long-chain 3-hydroxyacyl-CoA dehydrogenase: Mtpalpha.
Step 12: 3-Oxododecanoyl-CoA <=> Decanoyl-CoA + Acetyl-CoA. Decanoyl-CoA + Acetyl-CoA <=> CoA + 3-Oxododecanoyl-CoA (R04742, EC 2.3.1.16). Catalysed by acetyl-CoA acyltransferase 2: 126972088, yip2, 126972091; acetyl-CoA acyltransferase: Mtpbeta.
Step 13: Decanoyl-CoA <=> trans-Dec-2-enoyl-CoA. Decanoyl-CoA + FAD <=> trans-Dec-2-enoyl-CoA + FADH2 (R04754, EC 1.3.3.6, 1.3.8.7). Catalysed by acyl-CoA oxidase: Acox3, 126974926, 126976387, ACOX1, 126976389, 126976390; acyl-CoA dehydrogenase: Mcad.
Step 14: trans-Dec-2-enoyl-CoA <=> (S)-Hydroxydecanoyl-CoA. (S)-Hydroxydecanoyl-CoA <=> trans-Dec-2-enoyl-CoA + H2O (R04744, EC 4.2.1.17). Catalysed by enoyl-CoA hydratase: Echs1; enoyl-CoA hydratase / long-chain 3-hydroxyacyl-CoA dehydrogenase: Mtpalpha.
Step 15: (S)-Hydroxydecanoyl-CoA <=> 3-Oxodecanoyl-CoA. (S)-Hydroxydecanoyl-CoA + NAD+ <=> 3-Oxodecanoyl-CoA + NADH + H+ (R04743, EC 1.1.1.211, 1.1.1.35). Catalysed by 3-hydroxyacyl-CoA dehydrogenase: 3HCD, 126965319; enoyl-CoA hydratase / long-chain 3-hydroxyacyl-CoA dehydrogenase: Mtpalpha.
Step 16: 3-Oxodecanoyl-CoA <=> Octanoyl-CoA + Acetyl-CoA. Octanoyl-CoA + Acetyl-CoA <=> CoA + 3-Oxodecanoyl-CoA (R03778, EC 2.3.1.16). Catalysed by acetyl-CoA acyltransferase 2: 126972088, yip2, 126972091; acetyl-CoA acyltransferase: Mtpbeta.
Step 17: Octanoyl-CoA <=> trans-Oct-2-enoyl-CoA. Octanoyl-CoA + FAD <=> trans-Oct-2-enoyl-CoA + FADH2 (R03777, EC 1.3.3.6, 1.3.8.7). Catalysed by acyl-CoA oxidase: Acox3, 126974926, 126976387, ACOX1, 126976389, 126976390; acyl-CoA dehydrogenase: Mcad.
Step 18: trans-Oct-2-enoyl-CoA <=> (S)-3-Hydroxyoctanoyl-CoA. (S)-3-Hydroxyoctanoyl-CoA <=> trans-Oct-2-enoyl-CoA + H2O (R04746, EC 4.2.1.17). Catalysed by enoyl-CoA hydratase: Echs1; enoyl-CoA hydratase / long-chain 3-hydroxyacyl-CoA dehydrogenase: Mtpalpha.
Step 19: (S)-3-Hydroxyoctanoyl-CoA <=> 3-Oxooctanoyl-CoA. (S)-3-Hydroxyoctanoyl-CoA + NAD+ <=> 3-Oxooctanoyl-CoA + NADH + H+ (R04745, EC 1.1.1.211, 1.1.1.35). Catalysed by 3-hydroxyacyl-CoA dehydrogenase: 3HCD, 126965319; enoyl-CoA hydratase / long-chain 3-hydroxyacyl-CoA dehydrogenase: Mtpalpha.
Step 20: 3-Oxooctanoyl-CoA <=> Hexanoyl-CoA + Acetyl-CoA. Hexanoyl-CoA + Acetyl-CoA <=> CoA + 3-Oxooctanoyl-CoA (R04747, EC 2.3.1.16). Catalysed by acetyl-CoA acyltransferase 2: 126972088, yip2, 126972091; acetyl-CoA acyltransferase: Mtpbeta.
Step 21: Hexanoyl-CoA <=> trans-Hex-2-enoyl-CoA. Hexanoyl-CoA + FAD <=> trans-Hex-2-enoyl-CoA + FADH2 (R04751, EC 1.3.3.6, 1.3.8.1, 1.3.8.5, 1.3.8.7). Catalysed by acyl-CoA oxidase: Acox3, 126974926, 126976387, ACOX1, 126976389, 126976390; butyryl-CoA dehydrogenase: Arc42 (126967019); acyl-CoA dehydrogenase: Mcad; short-chain 2-methylacyl-CoA dehydrogenase: Acade (126975072).
Step 22: trans-Hex-2-enoyl-CoA <=> (S)-Hydroxyhexanoyl-CoA. (S)-Hydroxyhexanoyl-CoA <=> trans-Hex-2-enoyl-CoA + H2O (R04749, EC 4.2.1.17). Catalysed by enoyl-CoA hydratase: Echs1; enoyl-CoA hydratase / long-chain 3-hydroxyacyl-CoA dehydrogenase: Mtpalpha.
Step 23: (S)-Hydroxyhexanoyl-CoA <=> 3-Oxohexanoyl-CoA. (S)-Hydroxyhexanoyl-CoA + NAD+ <=> 3-Oxohexanoyl-CoA + NADH + H+ (R04748, EC 1.1.1.211, 1.1.1.35). Catalysed by 3-hydroxyacyl-CoA dehydrogenase: 3HCD, 126965319; enoyl-CoA hydratase / long-chain 3-hydroxyacyl-CoA dehydrogenase: Mtpalpha.
Step 24: 3-Oxohexanoyl-CoA <=> Butanoyl-CoA + Acetyl-CoA. Acetyl-CoA + Butanoyl-CoA <=> CoA + 3-Oxohexanoyl-CoA (R01177, EC 2.3.1.16, 2.3.1.9). Catalysed by acetyl-CoA C-acetyltransferase: Acat1 (126972087), 126975872; acetyl-CoA acyltransferase 2: 126972088, yip2, 126972091; acetyl-CoA acyltransferase: Mtpbeta.
Step 25: Butanoyl-CoA <=> Crotonoyl-CoA. Butanoyl-CoA + FAD <=> FADH2 + Crotonoyl-CoA (R01175, EC 1.3.3.6, 1.3.8.1, 1.3.8.7). Catalysed by acyl-CoA oxidase: Acox3, 126974926, 126976387, ACOX1, 126976389, 126976390; butyryl-CoA dehydrogenase: Arc42; acyl-CoA dehydrogenase: Mcad; short-chain 2-methylacyl-CoA dehydrogenase: Acade.
Step 26: Crotonoyl-CoA <=> (S)-3-Hydroxybutanoyl-CoA. (S)-3-Hydroxybutanoyl-CoA <=> Crotonoyl-CoA + H2O (R03026, EC 4.2.1.17). Catalysed by enoyl-CoA hydratase: Echs1; enoyl-CoA hydratase / long-chain 3-hydroxyacyl-CoA dehydrogenase: Mtpalpha.
Step 27: (S)-3-Hydroxybutanoyl-CoA <=> Acetoacetyl-CoA. (S)-3-Hydroxybutanoyl-CoA + NAD+ <=> Acetoacetyl-CoA + NADH + H+ (R01975, EC 1.1.1.35). Catalysed by 3-hydroxyacyl-CoA dehydrogenase: 3HCD, 126965319.
Step 28: Acetoacetyl-CoA <=> Acetyl-CoA. 2 Acetyl-CoA <=> CoA + Acetoacetyl-CoA (R00238, EC 2.3.1.16, 2.3.1.9). Catalysed by acetyl-CoA C-acetyltransferase: Acat1, 126975872; acetyl-CoA acyltransferase 2: 126972088, yip2, 126972091; acetyl-CoA acyltransferase: Mtpbeta.

Reaction sequence 3
Step 1: Acyl-CoA + Acetyl-CoA => 3-Oxoacyl-CoA. Acyl-CoA + Acetyl-CoA <=> CoA + 3-Oxoacyl-CoA (R00391, EC 2.3.1.16). Catalysed by acetyl-CoA acyltransferase 2: 126972088, yip2, 126972091; acetyl-CoA acyltransferase: Mtpbeta.
Step 2: 3-Oxoacyl-CoA => (3S)-3-Hydroxyacyl-CoA. (3S)-3-Hydroxyacyl-CoA + NAD+ <=> 3-Oxoacyl-CoA + NADH + H+ (R01778, EC 1.1.1.211, 1.1.1.35). Catalysed by 3-hydroxyacyl-CoA dehydrogenase: 3HCD, 126965319; enoyl-CoA hydratase / long-chain 3-hydroxyacyl-CoA dehydrogenase: Mtpalpha.
Step 3: (3S)-3-Hydroxyacyl-CoA => trans-2,3-Dehydroacyl-CoA. (3S)-3-Hydroxyacyl-CoA <=> trans-2,3-Dehydroacyl-CoA + H2O (R02685, EC 4.2.1.17). Catalysed by enoyl-CoA hydratase: Echs1; enoyl-CoA hydratase / long-chain 3-hydroxyacyl-CoA dehydrogenase: Mtpalpha.
Step 4: trans-2,3-Dehydroacyl-CoA => Acyl-CoA. Acyl-CoA + NADP+ <=> trans-2,3-Dehydroacyl-CoA + NADPH + H+ (R07162, EC 1.3.1.38). Catalysed by mitochondrial enoyl-[acyl-carrier protein] reductase / trans-2-enoyl-CoA reductase: 126966084, 126966249.
Step 5: From the substrate of step 1: Butanoyl-CoA + Acetyl-CoA <=> 3-Oxohexanoyl-CoA. Reaction R01177 (Acat1, 126975872, 126972088, yip2, 126972091, Mtpbeta), as in step 24 of reaction sequence 2.
Step 6: 3-Oxohexanoyl-CoA <=> (S)-Hydroxyhexanoyl-CoA. Reaction R04748 (3HCD, 126965319, Mtpalpha), as in step 23 of reaction sequence 2.
Step 7: (S)-Hydroxyhexanoyl-CoA <=> trans-Hex-2-enoyl-CoA. Reaction R04749 (Echs1, Mtpalpha), as in step 22 of reaction sequence 2.
Step 8: trans-Hex-2-enoyl-CoA <=> Hexanoyl-CoA. trans-Hex-2-enoyl-CoA + NADPH + H+ <=> Hexanoyl-CoA + NADP+ (R06985, EC 1.3.1.38). Catalysed by mitochondrial enoyl-[acyl-carrier protein] reductase / trans-2-enoyl-CoA reductase: 126966084, 126966249.
Step 9: Hexanoyl-CoA + Acetyl-CoA <=> 3-Oxooctanoyl-CoA. Reaction R04747 (126972088, yip2, 126972091, Mtpbeta), as in step 20 of reaction sequence 2.
Step 10: 3-Oxooctanoyl-CoA <=> (S)-3-Hydroxyoctanoyl-CoA. Reaction R04745 (3HCD, 126965319, Mtpalpha), as in step 19 of reaction sequence 2.
Step 11: (S)-3-Hydroxyoctanoyl-CoA <=> trans-Oct-2-enoyl-CoA. Reaction R04746 (Echs1, Mtpalpha), as in step 18 of reaction sequence 2.
Step 12: trans-Oct-2-enoyl-CoA <=> Octanoyl-CoA. Octanoyl-CoA + NADP+ <=> trans-Oct-2-enoyl-CoA + NADPH + H+ (R03776, EC 1.3.1.38). Catalysed by mitochondrial enoyl-[acyl-carrier protein] reductase / trans-2-enoyl-CoA reductase: 126966084, 126966249.
Step 13: Octanoyl-CoA + Acetyl-CoA <=> 3-Oxodecanoyl-CoA. Reaction R03778 (126972088, yip2, 126972091, Mtpbeta), as in step 16 of reaction sequence 2.
Step 14: 3-Oxodecanoyl-CoA <=> (S)-Hydroxydecanoyl-CoA. Reaction R04743 (3HCD, 126965319, Mtpalpha), as in step 15 of reaction sequence 2.
Step 15: (S)-Hydroxydecanoyl-CoA <=> trans-Dec-2-enoyl-CoA. Reaction R04744 (Echs1, Mtpalpha), as in step 14 of reaction sequence 2.
Step 16: trans-Dec-2-enoyl-CoA <=> Decanoyl-CoA. Decanoyl-CoA + NADP+ <=> trans-Dec-2-enoyl-CoA + NADPH + H+ (R04753, EC 1.3.1.38). Catalysed by mitochondrial enoyl-[acyl-carrier protein] reductase / trans-2-enoyl-CoA reductase: 126966084, 126966249.
Step 17: Decanoyl-CoA + Acetyl-CoA <=> 3-Oxododecanoyl-CoA. Reaction R04742 (126972088, yip2, 126972091, Mtpbeta), as in step 12 of reaction sequence 2.
Step 18: 3-Oxododecanoyl-CoA <=> (S)-3-Hydroxydodecanoyl-CoA. Reaction R04741 (3HCD, 126965319, Mtpalpha), as in step 11 of reaction sequence 2.
Step 19: (S)-3-Hydroxydodecanoyl-CoA <=> 2-trans-Dodecenoyl-CoA. Reaction R04170 (Echs1, Mtpalpha), as in step 10 of reaction sequence 2.
Step 20: 2-trans-Dodecenoyl-CoA <=> Lauroyl-CoA. Lauroyl-CoA + NADP+ <=> 2-trans-Dodecenoyl-CoA + NADPH + H+ (R03856, EC 1.3.1.38). Catalysed by mitochondrial enoyl-[acyl-carrier protein] reductase / trans-2-enoyl-CoA reductase: 126966084, 126966249.
Step 21: Lauroyl-CoA + Acetyl-CoA <=> 3-Oxotetradecanoyl-CoA. Reaction R03858 (126972088, yip2, 126972091, Mtpbeta), as in step 8 of reaction sequence 2.
Step 22: 3-Oxotetradecanoyl-CoA <=> (S)-3-Hydroxytetradecanoyl-CoA. Reaction R04739 (3HCD, 126965319, Mtpalpha), as in step 7 of reaction sequence 2.
Step 23: (S)-3-Hydroxytetradecanoyl-CoA <=> trans-Tetradec-2-enoyl-CoA. Reaction R04740 (Echs1, Mtpalpha), as in step 6 of reaction sequence 2.
Step 24: trans-Tetradec-2-enoyl-CoA <=> Tetradecanoyl-CoA. Tetradecanoyl-CoA + NADP+ <=> trans-Tetradec-2-enoyl-CoA + NADPH + H+ (R03989, EC 1.3.1.38). Catalysed by mitochondrial enoyl-[acyl-carrier protein] reductase / trans-2-enoyl-CoA reductase: 126966084, 126966249.
Step 25: Tetradecanoyl-CoA + Acetyl-CoA <=> 3-Oxopalmitoyl-CoA. Reaction R03991 (126972088, yip2, 126972091, Mtpbeta), as in step 4 of reaction sequence 2.
Step 26: 3-Oxopalmitoyl-CoA <=> (S)-3-Hydroxyhexadecanoyl-CoA. Reaction R04737 (3HCD, 126965319, Mtpalpha), as in step 3 of reaction sequence 2.
Step 27: (S)-3-Hydroxyhexadecanoyl-CoA <=> trans-Hexadec-2-enoyl-CoA. Reaction R04738 (Echs1, Mtpalpha), as in step 2 of reaction sequence 2.
Step 28: trans-Hexadec-2-enoyl-CoA <=> Palmitoyl-CoA. Palmitoyl-CoA + NADP+ <=> trans-Hexadec-2-enoyl-CoA + NADPH + H+ (R01278, EC 1.3.1.38). Catalysed by mitochondrial enoyl-[acyl-carrier protein] reductase / trans-2-enoyl-CoA reductase: 126966084, 126966249.

Reaction sequence 4
Step 1: Dolichyl phosphate <=> N-Acetyl-D-glucosaminyldiphosphodolichol. UDP-N-acetyl-alpha-D-glucosamine + Dolichyl phosphate <=> UMP + N-Acetyl-D-glucosaminyldiphosphodolichol (R05969, EC 2.7.8.15). Catalysed by UDP-N-acetylglucosamine--dolichyl-phosphate N-acetylglucosaminephosphotransferase: Alg7 (126971624).
Step 2: N-Acetyl-D-glucosaminyldiphosphodolichol <=> N,N'-Chitobiosyldiphosphodolichol. UDP-N-acetyl-D-glucosamine + N-Acetyl-D-glucosaminyldiphosphodolichol <=> UDP + N,N'-Chitobiosyldiphosphodolichol (R05970, EC 2.4.1.141). Catalysed by beta-1,4-N-acetylglucosaminyltransferase: Alg13 (126974494); beta-1,4-N-acetylglucosaminyltransferase: 126975266, 126975406, 126975407, 126975408, 126975409, Alg14 (126979254).
Step 3: N,N'-Chitobiosyldiphosphodolichol <=> (GlcNAc)2 (Man)1 (PP-Dol)1. GDP-D-mannose + N,N'-Chitobiosyldiphosphodolichol <=> GDP + G00003 (R05972, EC 2.4.1.142). Catalysed by beta-1,4-mannosyltransferase: Alg1 (126965994).
Step 4: (GlcNAc)2 (Man)1 (PP-Dol)1 <=> (GlcNAc)2 (Man)2 (PP-Dol)1. GDP-D-mannose + G00003 <=> GDP + G00004 (R05973, EC 2.4.1.132). Catalysed by alpha-1,3/alpha-1,6-mannosyltransferase: 126971835, Alg2 (126971836).
Step 5: (GlcNAc)2 (Man)2 (PP-Dol)1 <=> (GlcNAc)2 (Man)3 (PP-Dol)1. GDP-D-mannose + G00004 <=> GDP + G00005 (R06238, EC 2.4.1.257). Catalysed by alpha-1,3/alpha-1,6-mannosyltransferase: 126971835, Alg2.
Step 6: (GlcNAc)2 (Man)3 (PP-Dol)1 <=> (GlcNAc)2 (Man)4 (PP-Dol)1. G00005 + GDP-D-mannose <=> G10526 + GDP (R06127, EC 2.4.1.131). Catalysed by alpha-1,2-mannosyltransferase: Alg11 (126978130).
Step 7: (GlcNAc)2 (Man)4 (PP-Dol)1 <=> (GlcNAc)2 (Man)5 (PP-Dol)1. G10526 + GDP-D-mannose <=> G00006 + GDP (R06128, EC 2.4.1.131). Catalysed by alpha-1,2-mannosyltransferase: Alg11.
Step 8: (GlcNAc)2 (Man)5 (PP-Dol)1 <=> (GlcNAc)2 (Man)6 (PP-Dol)1. Dolichyl phosphate D-mannose + G00006 <=> Dolichyl phosphate + G10595 (R06258, EC 2.4.1.258). Catalysed by alpha-1,3-mannosyltransferase: Alg3 (126971235).
Step 9: (GlcNAc)2 (Man)6 (PP-Dol)1 <=> (GlcNAc)2 (Man)7 (PP-Dol)1. Dolichyl phosphate D-mannose + G10595 <=> Dolichyl phosphate + G10596 (R06259, EC 2.4.1.259). Catalysed by alpha-1,2-mannosyltransferase: Alg9 (126979405).
Step 10: (GlcNAc)2 (Man)7 (PP-Dol)1 <=> (GlcNAc)2 (Man)8 (PP-Dol)1. Dolichyl phosphate D-mannose + G10596 <=> Dolichyl phosphate + G10597 (R06260, EC 2.4.1.260). Catalysed by alpha-1,6-mannosyltransferase: Alg12 (126970240).
Step 11: (GlcNAc)2 (Man)8 (PP-Dol)1 <=> (GlcNAc)2 (Man)9 (PP-Dol)1. Dolichyl phosphate D-mannose + G10597 <=> Dolichyl phosphate + G00007 (R06261, EC 2.4.1.261). Catalysed by alpha-1,2-mannosyltransferase: Alg9.
Step 12: From the substrate of step 1: Dolichyl phosphate <=> Dolichyl beta-D-glucosyl phosphate. UDP-glucose + Dolichyl phosphate <=> UDP + Dolichyl beta-D-glucosyl phosphate (R01005, EC 2.4.1.117). Catalysed by dolichyl-phosphate beta-glucosyltransferase: wol (126975903).
Step 13: Dolichyl beta-D-glucosyl phosphate + (GlcNAc)2 (Man)9 (PP-Dol)1 <=> (Glc)1 (GlcNAc)2 (Man)9 (PP-Dol)1. Dolichyl D-glucosyl phosphate + G00007 <=> Dolichyl phosphate + G10598 (R06262, EC 2.4.1.267). Catalysed by alpha-1,3-glucosyltransferase: gny (126967770).
Step 14: (Glc)1 (GlcNAc)2 (Man)9 (PP-Dol)1 <=> (Glc)2 (GlcNAc)2 (Man)9 (PP-Dol)1. Dolichyl D-glucosyl phosphate + G10598 <=> Dolichyl phosphate + G10599 (R06263, EC 2.4.1.265). Catalysed by alpha-1,3-glucosyltransferase: xit (126969768).
Step 15: (Glc)2 (GlcNAc)2 (Man)9 (PP-Dol)1 <=> (Glc)3 (GlcNAc)2 (Man)9 (PP-Dol)1. Dolichyl D-glucosyl phosphate + G10599 <=> Dolichyl phosphate + G00008 (R06264, EC 2.4.1.256). Catalysed by alpha-1,2-glucosyltransferase: 126973241.

Reaction sequence 5
Step 1: Acetyl-CoA + Oxaloacetate <=> Citrate. Citrate + CoA <=> Acetyl-CoA + H2O + Oxaloacetate (R00351, EC 2.3.3.1). Catalysed by citrate synthase: kdn (126978507).
Step 2: Citrate <=> Isocitrate. Citrate <=> cis-Aconitate + H2O (R01325, EC 4.2.1.3). Catalysed by aconitate hydratase: mAcon1 (126978574). Then: Isocitrate <=> cis-Aconitate + H2O (R01900, EC 4.2.1.3). Catalysed by aconitate hydratase: mAcon1. Alternatively: Citrate <=> Isocitrate (R01324, EC 4.2.1.3). Catalysed by aconitate hydratase: mAcon1.
Step 3: Isocitrate <=> 2-Oxoglutarate. Isocitrate + NADP+ <=> Oxalosuccinate + NADPH + H+ (R01899, EC 1.1.1.42). Catalysed by isocitrate dehydrogenase: Idh (126966514), 126971312. Then: Oxalosuccinate <=> 2-Oxoglutarate + CO2 (R00268, EC 1.1.1.42). Catalysed by isocitrate dehydrogenase: Idh, 126971312. Alternatively: Isocitrate + NADP+ <=> 2-Oxoglutarate + CO2 + NADPH + H+ (R00267, EC 1.1.1.42). Catalysed by isocitrate dehydrogenase: Idh, 126971312. Alternatively: Isocitrate + NAD+ <=> 2-Oxoglutarate + CO2 + NADH + H+ (R00709, EC 1.1.1.41). Catalysed by isocitrate dehydrogenase (NAD+): Idh3a (126965305), Idh3g (126974728), Idh3b (126976812).
Step 4: 2-Oxoglutarate + Enzyme N6-(lipoyl)lysine => [Dihydrolipoyllysine-residue succinyltransferase] S-succinyldihydrolipoyllysine. 2-Oxoglutarate + Thiamin diphosphate <=> 3-Carboxy-1-hydroxypropyl-ThPP + CO2 (R00621, EC 1.2.4.2). Catalysed by 2-oxoglutarate dehydrogenase E1 component: Nc73EF (126969193), 126969296. Then: 3-Carboxy-1-hydroxypropyl-ThPP + Enzyme N6-(lipoyl)lysine <=> [Dihydrolipoyllysine-residue succinyltransferase] S-succinyldihydrolipoyllysine + Thiamin diphosphate (R03316, EC 1.2.4.2). Catalysed by 2-oxoglutarate dehydrogenase E1 component: Nc73EF, 126969296. Alternatively: 2-Oxoglutarate + Enzyme N6-(lipoyl)lysine <=> [Dihydrolipoyllysine-residue succinyltransferase] S-succinyldihydrolipoyllysine + CO2 (R01700, EC 1.2.4.2). Catalysed by 2-oxoglutarate dehydrogenase E1 component: Nc73EF, 126969296.
Step 5: [Dihydrolipoyllysine-residue succinyltransferase] S-succinyldihydrolipoyllysine => Succinyl-CoA + Enzyme N6-(dihydrolipoyl)lysine. Succinyl-CoA + Enzyme N6-(dihydrolipoyl)lysine <=> CoA + [Dihydrolipoyllysine-residue succinyltransferase] S-succinyldihydrolipoyllysine (R02570, EC 2.3.1.61). Catalysed by 2-oxoglutarate dehydrogenase E2 component (dihydrolipoamide succinyltransferase): 126966151, 126973395.
Step 6: Enzyme N6-(dihydrolipoyl)lysine <=> Enzyme N6-(lipoyl)lysine. Enzyme N6-(dihydrolipoyl)lysine + NAD+ <=> Enzyme N6-(lipoyl)lysine + NADH + H+ (R07618, EC 1.8.1.4). Catalysed by dihydrolipoyl dehydrogenase: DLDH (126968209).
Step 7: Succinyl-CoA <=> Succinate. GTP + Succinate + CoA <=> GDP + Orthophosphate + Succinyl-CoA (R00432, EC 6.2.1.4). Catalysed by succinyl-CoA synthetase alpha subunit: Scsalpha1 (126976335); succinyl-CoA synthetase beta subunit: ScsbetaG (126965700), ScsbetaA (126971168). Alternatively: ITP + Succinate + CoA <=> IDP + Orthophosphate + Succinyl-CoA (R00727, EC 6.2.1.4). Catalysed by succinyl-CoA synthetase alpha subunit: Scsalpha1; succinyl-CoA synthetase beta subunit: ScsbetaG, ScsbetaA.
Step 8: Succinate <=> Fumarate. Quinone + Succinate <=> Hydroquinone + Fumarate (R02164, EC 1.3.5.1). Catalysed by succinate dehydrogenase (ubiquinone) flavoprotein subunit: SdhA (126977467), 126979046; succinate dehydrogenase (ubiquinone) iron-sulfur subunit: 126970865, SdhB (126972308); succinate dehydrogenase (ubiquinone) cytochrome b560 subunit: 126975104, 126979087; succinate dehydrogenase (ubiquinone) membrane anchor subunit: SdhD (126964811).
Step 9: Fumarate <=> (S)-Malate. (S)-Malate <=> Fumarate + H2O (R01082, EC 4.2.1.2). Catalysed by fumarate hydratase, class II: 126966713.
Step 10: (S)-Malate <=> Oxaloacetate. (S)-Malate + NAD+ <=> Oxaloacetate + NADH + H+ (R00342, EC 1.1.1.37). Catalysed by malate dehydrogenase: 126966859, Mdh1 (126968023), 126973472; malate dehydrogenase: 126966590, Mdh2 (126969842), 126970656, 126970659, 126971627, 126973772.

Reaction sequence 6
Step 1: beta-D-Glucose 6-phosphate <=> D-Glucono-1,5-lactone 6-phosphate. beta-D-Glucose 6-phosphate + NADP+ <=> D-Glucono-1,5-lactone 6-phosphate + NADPH + H+ (R02736, EC 1.1.1.363, 1.1.1.49). Catalysed by glucose-6-phosphate 1-dehydrogenase: Zw (126972644). Alternatively: beta-D-Glucose 6-phosphate + NAD+ <=> D-Glucono-1,5-lactone 6-phosphate + NADH + H+ (R10907, EC 1.1.1.363). Catalysed by glucose-6-phosphate 1-dehydrogenase: Zw.
Step 2: D-Glucono-1,5-lactone 6-phosphate <=> 6-Phospho-D-gluconate. D-Glucono-1,5-lactone 6-phosphate + H2O <=> 6-Phospho-D-gluconate (R02035, EC 3.1.1.31). Catalysed by 6-phosphogluconolactonase: 6pgl (126968428).

This pathway is Metabolic pathways - Leptidea sinapis (Wood White).
KEGG pathway lsin01100
Class: Pathway map
